A KEGG organism pathway
Organism: Mycobacterium tuberculosis KZN 605 (Prokaryotes > Bacteria > Actinomycetota > Mycobacterium)
The steps and any description are KEGG's general ones. This genome's genes are matched to them by orthology.

[Reaction sequence 1]
(1) ADP => dADP. dADP + Thioredoxin disulfide + H2O <=> Thioredoxin + ADP (R02017, EC 1.17.4.1). Catalysed by ribonucleoside-diphosphate reductase alpha chain: TBXG_000572, TBXG_000908; ribonucleoside-diphosphate reductase beta chain: TBXG_000235, TBXG_000911, TBXG_001992.
(2) dADP <=> dATP. ATP + dADP <=> ADP + dATP (R01137, EC 2.7.4.6). Catalysed by nucleoside-diphosphate kinase: TBXG_001513.
(3) New starting compound: GDP => dGDP. dGDP + Thioredoxin disulfide + H2O <=> GDP + Thioredoxin (R02019, EC 1.17.4.1). Catalysed by ribonucleoside-diphosphate reductase alpha chain: TBXG_000572, TBXG_000908; ribonucleoside-diphosphate reductase beta chain: TBXG_000235, TBXG_000911, TBXG_001992.
(4) dGDP <=> dGTP. ATP + dGDP <=> ADP + dGTP (R01857, EC 2.7.4.6). Catalysed by nucleoside-diphosphate kinase: TBXG_001513.
(5) New starting compound: CDP => dCDP. dCDP + Thioredoxin disulfide + H2O <=> Thioredoxin + CDP (R02024, EC 1.17.4.1). Catalysed by ribonucleoside-diphosphate reductase alpha chain: TBXG_000572, TBXG_000908; ribonucleoside-diphosphate reductase beta chain: TBXG_000235, TBXG_000911, TBXG_001992.
(6) dCDP <=> dCTP. ATP + dCDP <=> ADP + dCTP (R02326, EC 2.7.4.6). Catalysed by nucleoside-diphosphate kinase: TBXG_001513.
(7) New starting compound: UDP <=> dUDP. dUDP + Thioredoxin disulfide + H2O <=> Thioredoxin + UDP (R02018, EC 1.17.4.1). Catalysed by ribonucleoside-diphosphate reductase alpha chain: TBXG_000572, TBXG_000908; ribonucleoside-diphosphate reductase beta chain: TBXG_000235, TBXG_000911, TBXG_001992.
(8) dUDP <=> dUTP. ATP + dUDP <=> ADP + dUTP (R02331, EC 2.7.4.6). Catalysed by nucleoside-diphosphate kinase: TBXG_001513.

[Reaction sequence 2]
(1) UDP <=> dUDP. Reaction R02018 (TBXG_000572, TBXG_000908, TBXG_000235, TBXG_000911, TBXG_001992), as in step 7 of reaction sequence 1.
(2) dUDP <=> dUTP. Reaction R02331 (TBXG_001513), as in step 8 of reaction sequence 1.
(3) dUTP => dUMP. dUTP + H2O <=> dUMP + Diphosphate (R02100, EC 3.6.1.23). Catalysed by dUTP diphosphatase: TBXG_001267.
(4) dUMP => dTMP. dUMP + 5,10-Methylenetetrahydrofolate <=> Dihydrofolate + dTMP (R02101, EC 2.1.1.45). Catalysed by thymidylate synthase: TBXG_001201. Alternatively: 5,10-Methylenetetrahydrofolate + dUMP + NADPH + H+ <=> Tetrahydrofolate + dTMP + NADP+ (R06613, EC 2.1.1.148). Catalysed by thymidylate synthase (FAD): TBXG_001211.
(5) dTMP => dTDP. ATP + dTMP <=> ADP + dTDP (R02094, EC 2.7.4.9). Catalysed by dTMP kinase: TBXG_003275.
(6) dTDP <=> dTTP. ATP + dTDP <=> ADP + dTTP (R02093, EC 2.7.4.6). Catalysed by nucleoside-diphosphate kinase: TBXG_001513.

[Reaction sequence 3]
(1) IMP => Xanthosine 5'-phosphate. IMP + NAD+ + H2O <=> Xanthosine 5'-phosphate + NADH + H+ (R01130, EC 1.1.1.205). Catalysed by IMP dehydrogenase: TBXG_003436, TBXG_003437.
(2) Xanthosine 5'-phosphate => GMP. ATP + Xanthosine 5'-phosphate + Ammonia <=> AMP + Diphosphate + GMP (R01230, EC 6.3.5.2). Catalysed by GMP synthase (glutamine-hydrolysing): TBXG_003422. Alternatively: ATP + Xanthosine 5'-phosphate + L-Glutamine + H2O <=> AMP + Diphosphate + GMP + L-Glutamate (R01231, EC 6.3.5.2). Catalysed by GMP synthase (glutamine-hydrolysing): TBXG_003422.
(3) GMP <=> GDP. ATP + GMP <=> ADP + GDP (R00332, EC 2.7.4.8). Catalysed by guanylate kinase: TBXG_002571.
(4) GDP <=> GTP. ATP + GDP <=> ADP + GTP (R00330, EC 2.7.4.6). Catalysed by nucleoside-diphosphate kinase: TBXG_001513.

[Reaction sequence 4]
(1) UMP <=> UDP. ATP + UMP <=> ADP + UDP (R00158, EC 2.7.4.22). Catalysed by uridylate kinase: TBXG_001078.
(2) UDP <=> UTP. ATP + UDP <=> ADP + UTP (R00156, EC 2.7.4.6). Catalysed by nucleoside-diphosphate kinase: TBXG_001513.
(3) UTP => CTP. ATP + UTP + Ammonia <=> ADP + Orthophosphate + CTP (R00571, EC 6.3.4.2). Catalysed by CTP synthase: TBXG_002279. Alternatively: ATP + UTP + L-Glutamine + H2O <=> ADP + Orthophosphate + CTP + L-Glutamate (R00573, EC 6.3.4.2). Catalysed by CTP synthase: TBXG_002279.
(4) CTP <=> CDP. ATP + CDP <=> ADP + CTP (R00570, EC 2.7.4.6). Catalysed by nucleoside-diphosphate kinase: TBXG_001513.

[Reaction sequence 5]
(1) IMP => N6-(1,2-Dicarboxyethyl)-AMP. GTP + IMP + L-Aspartate <=> GDP + Orthophosphate + N6-(1,2-Dicarboxyethyl)-AMP (R01135, EC 6.3.4.4). Catalysed by adenylosuccinate synthase: TBXG_000359.
(2) N6-(1,2-Dicarboxyethyl)-AMP => AMP. N6-(1,2-Dicarboxyethyl)-AMP <=> Fumarate + AMP (R01083, EC 4.3.2.2). Catalysed by adenylosuccinate lyase: TBXG_000785.
(3) AMP <=> ADP. ATP + AMP <=> 2 ADP (R00127, EC 2.7.4.3). Catalysed by adenylate kinase: TBXG_000740.
(4) ADP <=> ATP. ATP + NDP <=> ADP + Nucleoside triphosphate (R00331, EC 2.7.4.6). Catalysed by nucleoside-diphosphate kinase: TBXG_001513.

[Further reactions]
* Adenosine => Inosine. Adenosine + H2O <=> Inosine + Ammonia (R01560, EC 3.5.4.4). Catalysed by adenosine deaminase: TBXG_003342; purine-nucleoside/S-methyl-5'-thioadenosine phosphorylase / adenosine deaminase: TBXG_001814.
* Inosine <=> Hypoxanthine. Inosine + Orthophosphate <=> Hypoxanthine + alpha-D-Ribose 1-phosphate (R01863, EC 2.4.2.1). Catalysed by purine-nucleoside phosphorylase: TBXG_003335; purine-nucleoside/S-methyl-5'-thioadenosine phosphorylase / adenosine deaminase: TBXG_001814.
* Guanosine <=> Guanine. Guanosine + Orthophosphate <=> Guanine + alpha-D-Ribose 1-phosphate (R02147, EC 2.4.2.1). Catalysed by purine-nucleoside phosphorylase: TBXG_003335; purine-nucleoside/S-methyl-5'-thioadenosine phosphorylase / adenosine deaminase: TBXG_001814.
* Adenine <=> AMP. AMP + Diphosphate <=> Adenine + 5-Phospho-alpha-D-ribose 1-diphosphate (R00190, EC 2.4.2.7). Catalysed by adenine phosphoribosyltransferase: TBXG_001376.
* Hypoxanthine => IMP. IMP + Diphosphate <=> Hypoxanthine + 5-Phospho-alpha-D-ribose 1-diphosphate (R01132, EC 2.4.2.8). Catalysed by hypoxanthine phosphoribosyltransferase: TBXG_003633.
* GMP => IMP. IMP + Ammonia + NADP+ <=> GMP + NADPH + H+ (R01134, EC 1.7.1.7). Catalysed by GMP reductase: TBXG_002133.
* dGTP => Deoxyguanosine. dGTP + H2O <=> Deoxyguanosine + Triphosphate (R01856, EC 3.1.5.1). Catalysed by dGTPase: TBXG_001619.
* Deoxyguanosine <=> Guanine. Deoxyguanosine + Orthophosphate <=> Guanine + 2-Deoxy-D-ribose 1-phosphate (R01969, EC 2.4.2.1). Catalysed by purine-nucleoside phosphorylase: TBXG_003335.
* Guanine => GMP. GMP + Diphosphate <=> Guanine + 5-Phospho-alpha-D-ribose 1-diphosphate (R01229, EC 2.4.2.8). Catalysed by hypoxanthine phosphoribosyltransferase: TBXG_003633.
* dGMP <=> dGDP. ATP + dGMP <=> ADP + dGDP (R02090, EC 2.7.4.8). Catalysed by guanylate kinase: TBXG_002571.
* Uracil => UMP. UMP + Diphosphate <=> Uracil + 5-Phospho-alpha-D-ribose 1-diphosphate (R00966, EC 2.4.2.9). Catalysed by uracil phosphoribosyltransferase: TBXG_003337; pyrimidine operon attenuation protein / uracil phosphoribosyltransferase: TBXG_002581.
* CMP <=> CDP. ATP + CMP <=> ADP + CDP (R00512, EC 2.7.4.25). Catalysed by CMP/dCMP kinase: TBXG_002265.
* Cytidine => Uridine. Cytidine + H2O <=> Uridine + Ammonia (R01878, EC 3.5.4.5). Catalysed by cytidine deaminase: TBXG_003344.
* dUMP => dUDP. ATP + dUMP <=> ADP + dUDP (R02098, EC 2.7.4.9). Catalysed by dTMP kinase: TBXG_003275.
* dCMP <=> dCDP. ATP + dCMP <=> ADP + dCDP (R01665, EC 2.7.4.25). Catalysed by CMP/dCMP kinase: TBXG_002265.
* Deoxycytidine => Deoxyuridine. Deoxycytidine + H2O <=> Deoxyuridine + Ammonia (R02485, EC 3.5.4.5). Catalysed by cytidine deaminase: TBXG_003344.
* dCTP => dUTP. dCTP + H2O <=> dUTP + Ammonia (R02325, EC 3.5.4.13). Catalysed by dCTP deaminase: TBXG_000324.
* Thymidine <=> Thymine. Thymidine + Orthophosphate <=> Thymine + 2-Deoxy-D-ribose 1-phosphate (R01570, EC 2.4.2.4). Catalysed by thymidine phosphorylase: TBXG_003343.
* dTTP => dTMP. dTTP + H2O <=> dTMP + Diphosphate (R11323, EC 3.6.1.9, 3.6.1.-). Catalysed by nucleoside triphosphate diphosphatase: TBXG_002946; nucleoside triphosphate pyrophosphatase: TBXG_003310.
* Inosine => Hypoxanthine. Inosine + H2O <=> Hypoxanthine + D-Ribose (R01770, EC 3.2.2.1). Catalysed by purine nucleosidase: TBXG_003418.
* Adenosine <=> AMP. ATP + Adenosine <=> ADP + AMP (R00185, EC 2.7.1.20). Catalysed by adenosine kinase: TBXG_001761.
* Adenosine => Adenine. Adenosine + H2O <=> Adenine + D-Ribose (R01245, EC 3.2.2.1). Catalysed by purine nucleosidase: TBXG_003418.
* Adenosine <=> Adenine. Adenosine + Orthophosphate <=> Adenine + alpha-D-Ribose 1-phosphate (R01561, EC 2.4.2.1). Catalysed by purine-nucleoside phosphorylase: TBXG_003335; purine-nucleoside/S-methyl-5'-thioadenosine phosphorylase / adenosine deaminase: TBXG_001814.
* Xanthine => Xanthosine 5'-phosphate. Xanthosine 5'-phosphate + Diphosphate <=> Xanthine + 5-Phospho-alpha-D-ribose 1-diphosphate (R02142, EC 2.4.2.8). Catalysed by hypoxanthine phosphoribosyltransferase: TBXG_003633.
* Xanthosine => Xanthine. Xanthosine + H2O <=> Xanthine + D-Ribose (R02143, EC 3.2.2.1). Catalysed by purine nucleosidase: TBXG_003418.
* Xanthosine <=> Xanthine. Xanthosine + Orthophosphate <=> Xanthine + alpha-D-Ribose 1-phosphate (R02297, EC 2.4.2.1). Catalysed by purine-nucleoside phosphorylase: TBXG_003335.
* ATP => AMP. ATP + H2O <=> AMP + Diphosphate (R00087, EC 3.6.1.9). Catalysed by nucleoside triphosphate diphosphatase: TBXG_002946.
* GTP => GMP. GTP + H2O <=> GMP + Diphosphate (R00426, EC 3.6.1.9). Catalysed by nucleoside triphosphate diphosphatase: TBXG_002946.
* UTP => UMP. UTP + H2O <=> UMP + Diphosphate (R00662, EC 3.6.1.9, 3.6.1.-). Catalysed by nucleoside triphosphate diphosphatase: TBXG_002946; nucleoside triphosphate pyrophosphatase: TBXG_003310.
* CTP => CMP. CTP + H2O <=> CMP + Diphosphate (R00515, EC 3.6.1.9, 3.6.1.-). Catalysed by nucleoside triphosphate diphosphatase: TBXG_002946; nucleoside triphosphate pyrophosphatase: TBXG_003310.
* Guanosine => Guanine. Guanosine + H2O <=> Guanine + D-Ribose (R01677, EC 3.2.2.1). Catalysed by purine nucleosidase: TBXG_003418.
* XTP => Xanthosine 5'-phosphate. XTP + H2O <=> Xanthosine 5'-phosphate + Diphosphate (R02720, EC 3.6.1.66). Catalysed by XTP/dITP diphosphohydrolase: TBXG_002617.
* dIDP <=> dITP. ATP + dIDP <=> ADP + dITP (R03530, EC 2.7.4.6). Catalysed by nucleoside-diphosphate kinase: TBXG_001513.
* dITP => 2'-Deoxyinosine 5'-phosphate. dITP + H2O <=> 2'-Deoxyinosine 5'-phosphate + Diphosphate (R03531, EC 3.6.1.66). Catalysed by XTP/dITP diphosphohydrolase: TBXG_002617.
* Deoxyinosine <=> Hypoxanthine. Deoxyinosine + Orthophosphate <=> Hypoxanthine + 2-Deoxy-D-ribose 1-phosphate (R02748, EC 2.4.2.1). Catalysed by purine-nucleoside phosphorylase: TBXG_003335.
* IDP <=> ITP. ATP + IDP <=> ADP + ITP (R00722, EC 2.7.4.6). Catalysed by nucleoside-diphosphate kinase: TBXG_001513.
* dAMP <=> dADP. ATP + dAMP <=> ADP + dADP (R01547, EC 2.7.4.3). Catalysed by adenylate kinase: TBXG_000740.
* Deoxyadenosine => Deoxyinosine. Deoxyadenosine + H2O <=> Deoxyinosine + Ammonia (R02556, EC 3.5.4.4). Catalysed by adenosine deaminase: TBXG_003342.
* Deoxyadenosine <=> Adenine. Deoxyadenosine + Orthophosphate <=> Adenine + 2-Deoxy-D-ribose 1-phosphate (R02557, EC 2.4.2.1). Catalysed by purine-nucleoside phosphorylase: TBXG_003335.

The pathway described above: Nucleotide metabolism - Mycobacterium tuberculosis KZN 605
KEGG pathway mtz01232
Class: Pathway map

[Modules complete in this genome]
* Adenine ribonucleotide biosynthesis, IMP => ADP,ATP (M00049)
* Guanine ribonucleotide biosynthesis, IMP => GDP,GTP (M00050)
* Pyrimidine ribonucleotide biosynthesis, UMP => UDP/UTP,CDP/CTP (M00052)
* Deoxyribonucleotide biosynthesis, ADP/GDP/CDP/UDP => dATP/dGTP/dCTP/dUTP (M00053)
* Pyrimidine deoxyribonucleotide biosynthesis, UDP => dTTP (M00938)
